Pathway: Acarbose and validamycin biosynthesis - Polynucleobacter sp. SHI8
KEGG pathway poln00525
Organism: Polynucleobacter sp. SHI8 (Prokaryotes > Bacteria > Betaproteobacteria > Polynucleobacter)
Genes are placed on KEGG's reference pathway by orthology. The organism may not use every step.
Only part of this genome's gene assignments is listed here.
Class: Metabolism > Biosynthesis of other secondary metabolites

## Reactions
D-Glucose 1-phosphate => dTDP-glucose. dTTP + D-Glucose 1-phosphate <=> Diphosphate + dTDP-glucose (R02328, EC 2.7.7.24). Catalysed by glucose-1-phosphate thymidylyltransferase: rmlA (PSHI8_02950).
dTDP-glucose => dTDP-4-oxo-6-deoxy-D-glucose. dTDP-glucose <=> dTDP-4-oxo-6-deoxy-D-glucose + H2O (R06513, EC 4.2.1.46). Catalysed by dTDP-glucose 4,6-dehydratase: rmlB (PSHI8_02930).
